A KEGG organism pathway
Organism: Chlamydia trachomatis IU824 (Prokaryotes > Bacteria > Chlamydiota > Chlamydia)
The steps and any description are KEGG's general ones. This genome's genes are matched to them by orthology.

Reaction sequence 1:
(1) L-Glutamate => L-Glutamyl-tRNA(Glu). tRNA(Glu) + L-Glutamate + ATP <=> L-Glutamyl-tRNA(Glu) + Diphosphate + AMP (R05578, EC 6.1.1.17). Catalysed by glutamyl-tRNA synthetase: gltX (BN197_4521).
(2) L-Glutamyl-tRNA(Glu) => (S)-4-Amino-5-oxopentanoate. L-Glutamyl-tRNA(Glu) + NADPH + H+ <=> (S)-4-Amino-5-oxopentanoate + tRNA(Glu) + NADP+ (R04109, EC 1.2.1.70). Catalysed by glutamyl-tRNA reductase: hemA (BN197_6721).
(3) (S)-4-Amino-5-oxopentanoate => 5-Aminolevulinate. 5-Aminolevulinate <=> (S)-4-Amino-5-oxopentanoate (R02272, EC 5.4.3.8). Catalysed by glutamate-1-semialdehyde 2,1-aminomutase: hemL (BN197_2091).
(4) 5-Aminolevulinate => Porphobilinogen. 2 5-Aminolevulinate <=> Porphobilinogen + 2 H2O (R00036, EC 4.2.1.24). Catalysed by porphobilinogen synthase: hemB (BN197_6421).
(5) Porphobilinogen => Hydroxymethylbilane. 4 Porphobilinogen + H2O <=> Hydroxymethylbilane + 4 Ammonia (R00084, EC 2.5.1.61). Catalysed by hydroxymethylbilane synthase: hemC (BN197_2991).
(6) Hydroxymethylbilane => Uroporphyrinogen III. Hydroxymethylbilane <=> Uroporphyrinogen III + H2O (R03165, EC 4.2.1.75). Catalysed by uroporphyrinogen-III synthase: BN197_4391.
(7) Uroporphyrinogen III => Coproporphyrinogen III. Uroporphyrinogen III <=> Coproporphyrinogen III + 4 CO2 (R03197, EC 4.1.1.37). Catalysed by uroporphyrinogen decarboxylase: hemE (BN197_7571).
(8) Coproporphyrinogen III => Protoporphyrinogen IX. Coproporphyrinogen III + 2 S-Adenosyl-L-methionine <=> Protoporphyrinogen IX + 2 CO2 + 2 L-Methionine + 2 5'-Deoxyadenosine (R06895, EC 1.3.98.3). Catalysed by oxygen-independent coproporphyrinogen III oxidase: hemN_1 (BN197_7561).
(9) Protoporphyrinogen IX => Protoporphyrin. Protoporphyrinogen IX + 3 Oxygen <=> Protoporphyrin + 3 Hydrogen peroxide (R03222, EC 1.3.3.4). Catalysed by protoporphyrinogen/coproporphyrinogen III oxidase: hemG (BN197_7551).
(10) Protoporphyrin => Heme. Protoporphyrin + Fe2+ <=> Heme + 2 H+ (R00310, EC 4.98.1.1). Catalysed by protoporphyrin/coproporphyrin ferrochelatase: hemZ (BN197_4921).

Reaction sequence 2 (genes listed for only part of it):
(1) L-Glutamyl-tRNA(Glu) => (S)-4-Amino-5-oxopentanoate. Reaction R04109 (hemA), as in step 2 of reaction sequence 1.
(2) (S)-4-Amino-5-oxopentanoate => 5-Aminolevulinate. Reaction R02272 (hemL), as in step 3 of reaction sequence 1.
(3) 5-Aminolevulinate => Porphobilinogen. Reaction R00036 (hemB), as in step 4 of reaction sequence 1.
(4) Porphobilinogen => Hydroxymethylbilane. Reaction R00084 (hemC), as in step 5 of reaction sequence 1.
(5) Hydroxymethylbilane => Uroporphyrinogen III. Reaction R03165 (BN197_4391), as in step 6 of reaction sequence 1.
(6) Uroporphyrinogen III => Coproporphyrinogen III. Reaction R03197 (hemE), as in step 7 of reaction sequence 1.
(7) Coproporphyrinogen III => Coproporphyrin III. Coproporphyrinogen III + 3 Oxygen <=> Coproporphyrin III + 3 Hydrogen peroxide (R04178, EC 1.3.3.15). Catalysed by protoporphyrinogen/coproporphyrinogen III oxidase: hemG.
(8) Coproporphyrin III => Fe-coproporphyrin III. Fe-coproporphyrin III + 2 H+ <=> Coproporphyrin III + Fe2+ (R11329, EC 4.99.1.9). Catalysed by protoporphyrin/coproporphyrin ferrochelatase: hemZ.
(9) Fe-coproporphyrin III => Heme. Reaction R11522. No gene is listed for this step.

Further reactions:
* Uroporphyrinogen I => Coproporphyrinogen I. Uroporphyrinogen I <=> Coproporphyrinogen I + 4 CO2 (R04972, EC 4.1.1.37). Catalysed by uroporphyrinogen decarboxylase: hemE.

This pathway is Porphyrin metabolism - Chlamydia trachomatis IU824.
KEGG pathway ctri00860
Class: Metabolism > Metabolism of cofactors and vitamins

Modules complete in this genome:
* Heme biosynthesis, plants and bacteria, glutamate => heme (M00121)
